B2M13 (sirno/niche_expansion_data): Citric Acid Cycle
Organism: an organism or community that the file does not name
11 reactions and 17 genes.
The model file names no subsystems; reactions are grouped by the subsystem or pathway that their identifiers have in BiGG, VMH, KEGG or MetaCyc, so a group may be only a fragment of its pathway.

reaction | equation | compartment | EC | gene rule | PMID
AKGDb: Oxoglutarate dehydrogenase (dihydrolipoamide S-succinyltransferase) | CoA + S Succinyldihydrolipoamide → Succinyl-CoA + Dihydrolipoamide | cytosol | 2.3.1.61 | SEED_fig_6666666_289157_peg_2128 | -
SUCOAS: Succinyl-CoA synthetase (ADP-forming) | ATP + CoA + Succinate ⇌ ADP + Phosphate + Succinyl-CoA | cytosol | 6.2.1.5 | SEED_fig_6666666_289157_peg_2125 or (SEED_fig_6666666_289157_peg_2125 and SEED_fig_6666666_289157_peg_2126) | -
FUM: Fumarase | Fumarate + H2O ⇌ L-Malate | cytosol | 4.2.1.2 | SEED_fig_6666666_289157_peg_3273 or SEED_fig_6666666_289157_peg_734 | -
SUCD1: Succinate dehydrogenase | FADH2 + Fumarate → FAD + Succinate | cytosol | 1.3.5.1 | SEED_fig_6666666_289157_peg_2130 and SEED_fig_6666666_289157_peg_2131 and SEED_fig_6666666_289157_peg_2132 and SEED_fig_6666666_289157_peg_2133 | -
ACONT: Aconitase | Citrate ⇌ Isocitrate | cytosol | 4.2.1.3 | SEED_fig_6666666_289157_peg_1404 or SEED_fig_6666666_289157_peg_657 | -
ACONTb: Aconitase (half-reaction B, Isocitrate hydro-lyase) | Cis-Aconitate + H2O ⇌ Isocitrate | cytosol | 4.2.1.3 | SEED_fig_6666666_289157_peg_1404 or SEED_fig_6666666_289157_peg_657 | -
ICDHyr: Isocitrate dehydrogenase (NADP) | Isocitrate + NADP+ ⇌ 2-Oxoglutarate + CO2 + NADPH | cytosol | 1.1.1.42 | SEED_fig_6666666_289157_peg_1065 | -
AKGDH: 2-Oxogluterate dehydrogenase | 2-Oxoglutarate + CoA + NAD+ → CO2 + NADH + Succinyl-CoA | cytosol | 2.3.1.61 | SEED_fig_6666666_289157_peg_1044 or SEED_fig_6666666_289157_peg_2128 or (SEED_fig_6666666_289157_peg_1044 and SEED_fig_6666666_289157_peg_2128) or (SEED_fig_6666666_289157_peg_2127 and SEED_fig_6666666_289157_peg_2128 and SEED_fig_6666666_289157_peg_2129) | -
ACONTa: Aconitase (half-reaction A, Citrate hydro-lyase) | Citrate ⇌ Cis-Aconitate + H2O | cytosol | 4.2.1.3 | SEED_fig_6666666_289157_peg_1404 or SEED_fig_6666666_289157_peg_657 | -
CITL: Citrate lyase | Citrate → Acetate + Oxaloacetate | cytosol | 4.1.3.6 | SEED_fig_6666666_289157_peg_3230 | -
CS: Citrate synthase | Acetyl-CoA + H2O + Oxaloacetate → Citrate + CoA + H+ | cytosol | 2.3.3.3 | SEED_fig_6666666_289157_peg_2135 | -

Genes: SEED_fig_6666666_289157_peg_1404, SEED_fig_6666666_289157_peg_657, SEED_fig_6666666_289157_peg_2128, SEED_fig_6666666_289157_peg_1044, SEED_fig_6666666_289157_peg_2127, SEED_fig_6666666_289157_peg_2129, SEED_fig_6666666_289157_peg_3230, SEED_fig_6666666_289157_peg_2135, SEED_fig_6666666_289157_peg_3273, SEED_fig_6666666_289157_peg_734, SEED_fig_6666666_289157_peg_1065, SEED_fig_6666666_289157_peg_2130, SEED_fig_6666666_289157_peg_2131, SEED_fig_6666666_289157_peg_2132, SEED_fig_6666666_289157_peg_2133, SEED_fig_6666666_289157_peg_2125, SEED_fig_6666666_289157_peg_2126